lipoate salvage II in an organism or community that the file does not name
Subsystem of bin_197 (David-Lee86/min-com-choc), a genome-scale metabolic model of an organism or community that the file does not name. It holds 4 reactions and 1 gene.

reaction | equation | compartment | EC | gene rule | PMID
RXN-13031: lipoamidase | a [lipoyl-carrier protein]-N6-[(R)-lipoyl]-L-lysine + H2O => a [lipoyl-carrier protein]-L-lysine + (R)-lipoate | cytosol | - | - | -
RXN-8654: ATP:lipoate adenylyltransferase | H+ + (R)-lipoate + ATP => [(R)-lipoyl]adenylate + diphosphate | cytosol | - | - | -
RXN-13039: lipoate-protein ligase | [(R)-lipoyl]adenylate + [glycine cleavage system lipoyl-carrier protein]-L-lysine => a [glycine-cleavage complex H protein] N6-[(R)-lipoyl]-L-lysine + AMP + 2 H+ | cytosol | - | - | -
RXN-13032: lipoyltransferase | a [glycine-cleavage complex H protein] N6-[(R)-lipoyl]-L-lysine + a [lipoyl-carrier protein]-L-lysine => a [lipoyl-carrier protein]-N6-[(R)-lipoyl]-L-lysine + [glycine cleavage system lipoyl-carrier protein]-L-lysine | cytosol | - | bin_197_contig2_67559_68479_+ | -